Glycine, serine and threonine metabolism in Hoylesella enoeca
Subsystem of 76123.5 (emmamglass/PATHGENN), a genome-scale metabolic model of Hoylesella enoeca. It holds 17 reactions and 21 genes.
The model file names no subsystems; reactions are grouped by the subsystem or pathway that their identifiers have in BiGG, VMH, KEGG or MetaCyc, so a group may be only a fragment of its pathway.
Identifiers like htq:FRZ44_08400 are KEGG genes, often of other species, which seem to stand in for this genome's matching genes.

- Ectoine + H2O ⇌ (2S)-2-acetamido-4-aminobutanoate in the cytosol. R09800 (EC 3.5.4.44), encoded by htq:FRZ44_08400 or pci:PCH70_18590.
- NAD + Glycerate ⇌ Hydroxypyruvate + NADH + H+ in the cytosol. D-Glycerate Dehydrogenase (EC 1.1.1.26, 1.1.1.29, 1.1.1.81), encoded by peo:AS203_09830.
- L-Threonine + NAD ⇌ NADH + H+ + L-2-Amino-acetoacetate in the cytosol. L-Threonine:NAD+ oxidoreductase (EC 1.1.1.103), encoded by spib:G8759_17270.
- Acetyl-CoA + Glycine ⇌ CoA + L-2-Amino-acetoacetate in the cytosol. Acetyl-Coa:Glycine C-Acetyltransferase (EC 2.3.1.29), encoded by peo:AS203_03395 or peo:AS203_10120.
- phosphoserine + H2O → Phosphate + L-Serine in the cytosol. L-O-Phosphoserine phosphohydrolase (EC 3.1.3.3), encoded by peo:AS203_11495.
- L-Serine + Tetrahydrofolate ⇌ H2O + Glycine + 5-10-Methylenetetrahydrofolate in the cytosol. 5,10-Methylenetetrahydrofolate:glycine hydroxymethyltransferase (EC 2.1.2.1), encoded by peo:AS203_06780.
- Lipoylprotein + Glycine + H+ ⇌ S-Aminomethyldihydrolipoylprotein + CO2 in the cytosol. Glycine-Cleavage Complex (Lipoylprotein), Mitochondrial (EC 1.4.4.2), encoded by peo:AS203_07185 or peo:AS203_07190.
- Tetrahydrofolate + S-Aminomethyldihydrolipoylprotein ⇌ NH3 + 5-10-Methylenetetrahydrofolate + Dihydrolipolprotein in the cytosol. S-Aminomethyldihydrolipoylprotein:(6S)-Tetrahydrofolate Aminomethyltransferase (Ammonia-Forming) (EC 2.1.2.10), encoded by peo:AS203_07175.
- Dihydrolipolprotein + NAD ⇌ NADH + H+ + Lipoylprotein in the cytosol. dihydrolipoylprotein:NAD+ oxidoreductase (EC 1.8.1.4), encoded by peo:AS203_07195.
- L-Serine + CDP-diacylglycerol ⇌ ps_BS + CMP + H+ in the cytosol. Cdp-Diacylglycerol:L-Serine 3-Phosphatidyltransferase (EC 2.7.8.8), encoded by sand:H3309_10545 or peo:AS203_01450.
- L-Serine + Indoleglycerol phosphate ⇌ H2O + L-Tryptophan + Glyceraldehyde3-phosphate in the cytosol. Tryptophan Synthase (EC 4.2.1.20), encoded by peo:AS203_09845.
- L-Homoserine + NAD ⇌ NADH + H+ + L-Aspartate4-semialdehyde in the cytosol. Homoserine Dehydrogenase (EC 1.1.1.3), encoded by peo:AS203_03935.
- 4-Phospho-L-aspartate + NADPH + H+ ⇌ L-Aspartate4-semialdehyde + NADP + Phosphate in the cytosol. Aspartate-Semialdehyde Dehydrogenase (EC 1.2.1.11), encoded by kci:CKCE_0405 or peo:AS203_04745.
- NADP + L-Homoserine ⇌ NADPH + H+ + L-Aspartate4-semialdehyde in the cytosol. Homoserine Dehydrogenase (EC 1.1.1.3), encoded by peo:AS203_03935.
- ATP + L-Aspartate ⇌ ADP + 4-Phospho-L-aspartate in the cytosol. Aspartate Kinase (EC 2.7.2.4), encoded by peo:AS203_03935 or peo:AS203_05690.
- 2-Oxoglutarate + phosphoserine ⇌ 3-Phosphonooxypyruvate + L-Glutamate in the cytosol. 3Php Transaminase (EC 2.6.1.52), encoded by peo:AS203_06865.
- NAD + 3-Phosphoglycerate ⇌ NADH + H+ + 3-Phosphonooxypyruvate in the cytosol. Phosphoglycerate Dehydrogenase (EC 1.1.1.95), encoded by peo:AS203_06860.

Genes: peo:AS203_03395, peo:AS203_10120, htq:FRZ44_08400, pci:PCH70_18590, peo:AS203_07185, peo:AS203_07190, peo:AS203_06780, peo:AS203_09830, spib:G8759_17270, sand:H3309_10545, peo:AS203_01450, peo:AS203_09845, peo:AS203_11495, kci:CKCE_0405, peo:AS203_04745, peo:AS203_03935, peo:AS203_05690, peo:AS203_06865, peo:AS203_07195, peo:AS203_06860, peo:AS203_07175